One subsystem of AGORA2 Acinetobacter baumannii ABNIH16, a genome-scale metabolic model of Acinetobacter baumannii ABNIH16, version 2.01: 8 reactions and 10 genes.

reaction | equation | compartment | EC | gene rule | PMID
Acetoacetyl Coenzyme A:Acetate Coa-Transferase | Acetoacetate + ATP + Coenzyme A → Acetoacetyl-CoA + AMP + Diphosphate | cytosol | 6.2.1.16 | (ABNIH16_RS27720 or ABNIH16_RS22575) or (unknown gene and (ABNIH16_RS34860 or ABNIH16_RS22575 or ABNIH16_RS27720)) | -
Acetate Coenzyme A Ligase (ADP-Forming) | ATP + Coenzyme A + Propionate → ADP + hydrogenphosphate + Propanoyl-CoA | cytosol | 6.2.1.13 | unknown gene and ABNIH16_RS28360 | -
2-Methylcitrate Synthase | Water + Oxaloacetate + Propanoyl-CoA → 2-methylcitrate(3-) + Coenzyme A + proton | cytosol | 2.3.3.5 | ABNIH16_RS38695 | -
2-methylcitrate dehydratase | 2-methylcitrate(3-) → (Z)-but-2-ene-1,2,3-tricarboxylate + Water | cytosol | 4.2.1.79 | ABNIH16_RS38700 | -
2-Methylisocitrate Dehydratase | (Z)-but-2-ene-1,2,3-tricarboxylate + Water ⇌ (2S,3R)-3-hydroxybutane-1,2,3-tricarboxylate | cytosol | 4.2.1.99 | ABNIH16_RS25620 | -
methylisocitrate lyase | (2S,3R)-3-hydroxybutane-1,2,3-tricarboxylate ⇌ Pyruvate + Succinate | cytosol | 4.1.3.30 | ABNIH16_RS38690 | -
Phosphate acetyltransferase | hydrogenphosphate + Propanoyl-CoA → Coenzyme A + Propanoyl phosphate | cytosol | 2.3.1.8 | ABNIH16_RS35925 | -
Propionate kinase | ADP + Propanoyl phosphate ⇌ ATP + Propionate | cytosol | 2.7.2.1 | ABNIH16_RS35930 | -

Subsystem: Propanoate metabolism